D-Glutamine and D-glutamate metabolism in Niastella koreensis (strain DSM 17620 / KACC 11465 / GR20-10)
Subsystem of Path2Models BMID000000140932, a genome-scale metabolic model of Niastella koreensis (strain DSM 17620 / KACC 11465 / GR20-10). It holds 7 reactions and 25 genes.
The model assigns no subsystems; reactions are grouped by the KEGG pathway of their KEGG reaction, so a group may be only a fragment of its pathway. Arrows are two-way because the pipeline did not curate directions.

reaction | equation | compartment | EC | gene rule | PMID
MNXR32746_i: L-Glutamine amidohydrolase | H2O + L-glutamine zwitterion ⇌ NH4(+) + L-glutamate | intracellular | 1.4.1.13, 1.4.7.1, 3.5.1.2, 3.5.1.38, 4.3.3.6, 6.3.5.4, 6.3.5.5 | Niako_2129 or Niako_4718 or MetaCyc_GHC3_464_MONOMER or MetaCyc_GHC3_1278_MONOMER or MetaCyc_GHC3_2151_MONOMER or MetaCyc_GHC3_3172_MONOMER or MetaCyc_GHC3_4492_MONOMER or MetaCyc_GHC3_5838_MONOMER or MetaCyc_GHC3_6451_MONOMER or MetaCyc_GHC3_6642_MONOMER | -
MNXR32818_i: L-glutamate:NAD+ oxidoreductase (deaminating) | H2O + NAD(+) + L-glutamate ⇌ H(+) + NADH(2-) + NH4(+) + 2-oxoglutarate | intracellular | 1.4.1.2, 1.4.1.3, 1.4.1.4 | Niako_5035 or Niako_0108 or Niako_0109 or Niako_0287 or Niako_0460 or Niako_1001 or Niako_6088 or MetaCyc_GHC3_5086_MONOMER | -
MNXR33333_i: L-Glutamate:NADP+ oxidoreductase (deaminating) | H2O + NADP(+) + L-glutamate ⇌ H(+) + NH4(+) + 2-oxoglutarate + NADPH | intracellular | 1.4.1.13, 1.4.1.2, 1.4.1.3, 1.4.1.4 | Niako_5035 or Niako_0108 or Niako_0109 or Niako_0287 or Niako_0460 or Niako_1001 or Niako_6088 or MetaCyc_GHC3_464_MONOMER or MetaCyc_GHC3_1278_MONOMER or MetaCyc_GHC3_5086_MONOMER | -
MNXR6613_i: D-Glutamine amidohydrolase | NH4(+) + D-glutamate ⇌ D-glutamine + H2O | intracellular | 3.5.1.2, 3.5.1.35, 3.5.1.38 | Niako_2129 | -
MNXR31606_i: glutamate racemase | L-glutamate ⇌ D-glutamate | intracellular | 5.1.1.3 | Niako_6597 or MetaCyc_GHC3_6667_MONOMER | -
MNXR5205_i: UDP-N-acetylmuramoyl-L-alanine:D-glutamate ligase(ADP-forming) | H(+) + ADP + phosphate + UDP-N-acetylmuramoyl-L-alanyl-D-glutamate(4-) ⇌ UDP-N-acetylmuramoyl-L-alaninate(3-) + ATP + D-glutamate | intracellular | 6.3.2.9 | Niako_7321 or MetaCyc_GHC3_7400_MONOMER | -
MNXR55986_i: UDP-N-acetylmuramate:L-alanine ligase (ADP-forming) | H(+) + UDP-N-acetylmuramoyl-L-alaninate(3-) + ADP + phosphate ⇌ ATP + L-alanine zwitterion + UDP-N-acetyl-alpha-D-muramate | intracellular | 6.3.2.8 | Niako_7324 or MetaCyc_GHC3_4461_MONOMER or MetaCyc_GHC3_7403_MONOMER | -